Path2Models BMID000000140803: Fatty acid degradation
Organism: Saprospira grandis (strain Lewin)
21 reactions and 11 genes.
The model assigns no subsystems; reactions are grouped by the KEGG pathway of their KEGG reaction, so a group may be only a fragment of its pathway. Arrows are two-way because the pipeline did not curate directions.

1. (S)-3-Hydroxybutanoyl-CoA:NAD+ oxidoreductase, EC 1.1.1.157, 1.1.1.211, 1.1.1.35
   H(+) + NADH(2-) + acetoacetyl-CoA(4-) <=> (S)-3-hydroxybutanoyl-CoA(4-) + NAD(+)  (intracellular)
   Genes: SGRA_2481 or SGRA_2517 or SGRA_2891 or SGRA_p0040

2. (S)-3-Hydroxybutanoyl-CoA hydro-lyase, EC 4.2.1.-, 4.2.1.116, 4.2.1.17, 4.2.1.55
   H2O + crotonoyl-CoA(4-) <=> (S)-3-hydroxybutanoyl-CoA(4-)  (intracellular)
   Genes: SGRA_2517 or SGRA_1167

3. (S)-3-Hydroxybutanoyl-CoA 3-epimerase, EC 5.1.2.3
   (R)-3-hydroxybutanoyl-CoA(4-) <=> (S)-3-hydroxybutanoyl-CoA(4-)  (intracellular)
   Genes: SGRA_2517

4. (S)-hydroxyhexanoyl-CoA:NAD+ oxidoreductase, EC 1.1.1.211, 1.1.1.35
   H(+) + NADH(2-) + 3-oxohexanoyl-CoA <=> (S)-3-hydroxyhexanoyl-CoA + NAD(+)  (intracellular)
   Genes: SGRA_2481 or SGRA_2517

5. (S)-Hydroxyhexanoyl-CoA hydro-lyase, EC 4.2.1.-, 4.2.1.17, 4.2.1.74
   H2O + trans-hex-2-enoyl-CoA <=> (S)-3-hydroxyhexanoyl-CoA  (intracellular)
   Genes: SGRA_2517

6. (S)-hydroxyoctanoyl-CoA:NAD+ oxidoreductase, EC 1.1.1.211, 1.1.1.35
   H(+) + NADH(2-) + 3-oxooctanoyl-CoA <=> (S)-3-hydroxyoctanoyl-CoA + NAD(+)  (intracellular)
   Genes: SGRA_2481 or SGRA_2517

7. (S)-Hydroxyoctanoyl-CoA hydro-lyase, EC 4.2.1.17, 4.2.1.74
   H2O + trans-oct-2-enoyl-CoA <=> (S)-3-hydroxyoctanoyl-CoA  (intracellular)
   Genes: SGRA_2517

8. (S)-hydroxydecanoyl-CoA:NAD+ oxidoreductase, EC 1.1.1.211, 1.1.1.35
   H(+) + NADH(2-) + 3-oxodecanoyl-CoA <=> (S)-3-hydroxydecanoyl-CoA + NAD(+)  (intracellular)
   Genes: SGRA_2481 or SGRA_2517

9. (S)-Hydroxydecanoyl-CoA hydro-lyase, EC 4.2.1.17, 4.2.1.74
   H2O + trans-dec-2-enoyl-CoA <=> (S)-3-hydroxydecanoyl-CoA  (intracellular)
   Genes: SGRA_2517

10. (S)-3-hydroxydodecanoyl-CoA:NAD+ oxidoreductase, EC 1.1.1.211, 1.1.1.35
   H(+) + NADH(2-) + 3-oxolauroyl-CoA <=> (S)-3-hydroxylauroyl-CoA + NAD(+)  (intracellular)
   Genes: SGRA_2481 or SGRA_2517

11. (S)-3-Hydroxydodecanoyl-CoA hydro-lyase, EC 4.2.1.17, 4.2.1.74
   H2O + trans-dodec-2-enoyl-CoA(4-) <=> (S)-3-hydroxylauroyl-CoA  (intracellular)
   Genes: SGRA_2517

12. (S)-3-Hydroxytetradecanoyl-CoA:NAD+ oxidoreductase, EC 1.1.1.211, 1.1.1.35
   H(+) + NADH(2-) + 3-oxotetradecanoyl-CoA <=> (S)-3-hydroxytetradecanoyl-CoA + NAD(+)  (intracellular)
   Genes: SGRA_2481 or SGRA_2517

13. (S)-3-Hydroxytetradecanoyl-CoA hydro-lyase, EC 4.2.1.17, 4.2.1.74
   H2O + trans-tetradec-2-enoyl-CoA <=> (S)-3-hydroxytetradecanoyl-CoA  (intracellular)
   Genes: SGRA_2517

14. (S)-3-Hydroxyhexadecanoyl-CoA:NAD+ oxidoreductase, EC 1.1.1.211, 1.1.1.35
   H(+) + NADH(2-) + 3-oxopalmitoyl-CoA(4-) <=> NAD(+) + (S)-3-hydroxypalmitoyl-CoA  (intracellular)
   Genes: SGRA_2481 or SGRA_2517

15. (S)-3-Hydroxyhexadecanoyl-CoA hydro-lyase, EC 4.2.1.17, 4.2.1.74
   H2O + (E)-hexadec-2-enoyl-CoA <=> (S)-3-hydroxypalmitoyl-CoA  (intracellular)
   Genes: SGRA_2517

16. cis,cis-3,6-Dodecadienoyl-CoA delta3-cis-delta2-trans-isomerase, EC 5.3.3.8
   trans,cis-Lauro-2,6-dienoyl-CoA <=> cis,cis-3,6-Dodecadienoyl-CoA  (intracellular)
   Genes: SGRA_2517

17. butanoyl-CoA:acetyl-CoA C-butanoyltransferase, EC 2.3.1.155, 2.3.1.16, 2.3.1.9
   CoA + 3-oxohexanoyl-CoA <=> acetyl-CoA(4-) + butanoyl-CoA  (intracellular)
   Genes: SGRA_0116 or SGRA_0779

18. Acetyl-CoA:acetyl-CoA C-acetyltransferase, EC 2.3.1.16, 2.3.1.9
   CoA + acetoacetyl-CoA(4-) <=> 2 acetyl-CoA(4-)  (intracellular)
   Genes: SGRA_0116 or SGRA_0779

19. Glutaryl-CoA:(acceptor) 2,3-oxidoreductase (decarboxylating), EC 1.3.8.6, 1.3.99.7
   H(+) + CO(2) + crotonoyl-CoA(4-) + FADH2 <=> 2 H(+) + glutaryl-CoA(5-) + FAD  (intracellular)
   Genes: SGRA_2970

20. Fatty acid,reduced-flaboprotein:oxygen oxidoreductase (RH-hydroxylating or -epoxidizing), EC 1.14.14.1
   2-hydroxy fatty acid + H2O + an oxidized flavoprotein <=> a reduced flavoprotein + dioxygen + fatty acid anion  (intracellular)
   Genes: SGRA_1002

21. Palmitate:CoA ligase (AMP-forming), EC 6.2.1.12, 6.2.1.3
   diphosphate(3-) + AMP + palmitoyl-CoA <=> palmitate + CoA + ATP  (intracellular)
   Genes: SGRA_1703 or SGRA_2960

Genes: SGRA_2481, SGRA_2517, SGRA_2891, SGRA_p0040, SGRA_1167, SGRA_0116, SGRA_0779, SGRA_2970, SGRA_1002, SGRA_1703, SGRA_2960